767031.3 (emmamglass/PATHGENN): Porphyrin and chlorophyll metabolism
Organism: Prevotella denticola F0289
13 reactions and 14 genes.
The model file names no subsystems; reactions are grouped by the subsystem or pathway that their identifiers have in BiGG, VMH, KEGG or MetaCyc, so a group may be only a fragment of its pathway.
The model names genes by KEGG entries, such as pdn:HMPREF9137_0433. These are probably homologs, not this organism's own genes.

reaction | equation | compartment | EC | gene rule | PMID
rxn31104_c: Hydroxymethylbilane hydro-lyase(cyclizing) | Hydroxymethylbilane <-> UroporphyrinogenIII + H2O | cytosol | 4.2.1.75 | pdn:HMPREF9137_0433 or ial:IALB_0540 | -
rxn32318_c: Coproporphyrinogen-Iii:S-Adenosyl-L-Methionine Oxidoreductase(Decarboxylating) | 2 S-Adenosyl-L-methionine + CoproporphyrinogenIII <-> ProtoporphyrinogenIX + 2 5'-Deoxyadenosine + 2 CO2 + 2 L-Methionine | cytosol | 1.3.98.3, 1.3.99.22 | pet:PEIBARAKI_5567 or csr:Cspa_c34350 | -
rxn37661_c: Anaerobic Cobalt Chelatase | Co2+ + Sirohydrochlorin <-> Cobalt-precorrin 2 + 2 H+ | cytosol | 4.99.1.3 | kal:KALB_1452 | -
rxn38087_c: CobT | Dimethylbenzimidazole + Nicotinate ribonucleotide <-> alpha-Ribazole 5'-phosphate + H+ + Niacin | cytosol | 2.4.2.21 | bpl:BURPS1106A_1037 | -
rxn07587_c: S-Adenosyl-L-Methionine:Cobalt-Precorrin-5B (C1)-Methyltransferase | Cobalt-precorrin 5B + S-Adenosyl-L-methionine <-> Cobalt-precorrin 6 + S-Adenosyl-homocysteine + H+ | cytosol | 2.1.1.195 | fpr:FP2_02770 or pth:PTH_0951 or fpra:CG447_11805 | -
rxn03514_c: S-adenosyl-L-methionine:precorrin-4 C11 methyltransferase | Precorrin 4 + S-Adenosyl-L-methionine <-> Precorrin 5 + S-Adenosyl-homocysteine + H+ | cytosol | 2.1.1.133 | afu:AF_0726 | -
rxn30072_c: Precorrin-4 C11-Methyltransferase | Cobalt-precorrin 4 + S-Adenosyl-L-methionine <-> Cobalt-precorrin 5 + S-Adenosyl-homocysteine | cytosol | 2.1.1.133 | afu:AF_0726 | -
rxn38539_c: Magnesium-protoporphyrin IX chelatase | Mg + Protoporphyrin + H2O + ATP <-> Mg-protoporphyrin IX + ADP + Phosphate + 3 H+ | cytosol | 6.6.1.1 | mka:MK0192 | -
rxn31826_c: Ferroxidase, Iron Ii:Oxygen Oxidoreductase | 4 Fe2+ + O2 + 4 H+ <-> 4 fe3 + 2 H2O | cytosol | 1.16.3.1 | rdn:HMPREF0733_10957 | -
rxn05029_c: ATP:cobinamide Cobeta-adenosyltransferase | Cobinamide + ATP <-> Adenosyl cobinamide + Triphosphate | cytosol | 2.5.1.17 | pje:CRM71_01340 | -
rxn03535_c: ATP:cob(I)yrinic acid-a,c-diamide Cobeta-adenosyltransferase | Cob(I)yrinate diamide + ATP <-> Adenosyl cobyrinate diamide + Triphosphate | cytosol | 2.5.1.17 | pje:CRM71_01340 | -
rxn08194_c: Atp:Cob(I)Alamin Co-Beta-Adenosyltransferase | Cbl + ATP <-> Calomide + Triphosphate | cytosol | 2.5.1.17 | pje:CRM71_01340 | -
rxn04385_c: L-threonine-O-3-phosphate carboxy-lyase | L-Threonine phosphate + H+ -> (R)-1-Aminopropan-2-yl phosphate + CO2 | cytosol | 4.1.1.81 | lut:Lupro_03140 | -